bin24.fa_assembly.RAST.mdl (vicru93/Community-scale-metabolic-modelling-in-AD): Tryptophan metabolism
Organism: an organism or community that the file does not name
3 reactions and 6 genes.
The model file names no subsystems; reactions are grouped by the subsystem or pathway that their identifiers have in BiGG, VMH, KEGG or MetaCyc, so a group may be only a fragment of its pathway.

- H2O + L-Tryptophan → NH3 + Pyruvate + indol in the cytosol. L-tryptophan indole-lyase (deaminating; pyruvate-forming) (EC 4.1.99.1), encoded by bin24.fa_assembly.RAST.CDS.48 and bin24.fa_assembly.RAST.CDS.1174 and bin24.fa_assembly.RAST.CDS.1174_mRNA and bin24.fa_assembly.RAST.CDS.48_mRNA.
- H2O + N-Formylkynurenine ⇌ Formate + H+ + L-Kynurenine in the cytosol. N-Formyl-L-kynurenine amidohydrolase (EC 3.5.1.9), encoded by bin24.fa_assembly.RAST.CDS.130 and bin24.fa_assembly.RAST.CDS.130_mRNA.
- 2-Amino-3-carboxymuconate semialdehyde → H2O + Quinolinate in the cytosol. rxn02989, no gene assigned.

Genes: bin24.fa_assembly.RAST.CDS.48, bin24.fa_assembly.RAST.CDS.1174, bin24.fa_assembly.RAST.CDS.1174_mRNA, bin24.fa_assembly.RAST.CDS.48_mRNA, bin24.fa_assembly.RAST.CDS.130, bin24.fa_assembly.RAST.CDS.130_mRNA